panAcidaminococcus_intestini (opencobra/cobratoolbox), a genome-scale metabolic model of Acidaminococcus intestini RyC-MR95: subsystems with one or two reactions

1. 4-Nitrophenyl phosphate phosphohydrolase
   4-nitrophenyl phosphate(2-) + H2O => H+ + phosphate + 4-Hydroxynitrobenzene, p-Nitrophenol  (cytosol)
   Genes: 568816.8.peg.866
Subsystem: Aminobenzoate degradation

1. 5aizc decarboxylase
   5-amino-1-(5-phospho-D-ribosyl)imidazole-4-carboxylate + H+ => 5-amino-1-(5-phospho-D-ribosyl)imidazole + CO2  (cytosol)
   Genes: 568816.8.peg.1049
2. xanthine phosphoribosyltransferase, EC 2.4.2.22, 2.4.2.8
   5-Phospho-alpha-D-ribose 1-diphosphate + Xanthine => Diphosphate + Xanthosine 5-phosphate  (cytosol)
   Genes: 568816.8.peg.776 or 568816.8.peg.2430
Subsystem: Purine catabolism

1. 4-carboxymuconolactone decarboxylase, EC 4.1.1.44
   2-Carboxy-2,5-dihydro-5-oxofuran-2-acetate + H+ => 5-Oxo-4,5-dihydrofuran-2-acetate + CO2  (cytosol)
   Genes: 568816.8.peg.1733 or 568816.8.peg.2395
Subsystem: Benzoate degradation

1. D-Fructose 1-Phosphate D-Glyceraldehyde-3-Phosphate-Lyase, EC 4.1.2.13
   D-Fructose 1-phosphate <=> Dihydroxyacetone phosphate + D-Glyceraldehyde  (cytosol)
   Genes: 568816.8.peg.1102
2. Phosphomannomutase, EC 5.4.2.8
   D-Mannose 1-phosphate <=> D-Mannose 6-phosphate  (cytosol)
   Genes: 568816.8.peg.2319
Subsystem: Fructose and mannose metabolism

1. Glucose-1-Phosphate Thymidylyltransferase, EC 2.7.7.24
   dTTP + D-Glucose 1-phosphate + H+ => dTDP-glucose(2-) + Diphosphate  (cytosol)
   Genes: 568816.8.peg.985
2. DTDPglucose 4, 6-Dehydratase, EC 4.2.1.46
   dTDP-glucose(2-) => dTDP-4-dehydro-6-deoxy-alpha-D-glucose(2-) + H2O  (cytosol)
   Genes: 568816.8.peg.71 or 568816.8.peg.990 or 568816.8.peg.980 or 568816.8.peg.986
Subsystem: Nucleotide sugar metabolism

1. UTP-Glucose-1-Phosphate Uridylyltransferase
   D-Glucose 1-phosphate + H+ + UTP <=> Diphosphate + UDPglucose  (cytosol)
   Genes: 568816.8.peg.970 or 568816.8.peg.478
2. UDPglucose 4-Epimerase, EC 5.1.3.2
   UDPglucose <=> UDP-D-galactose(2-)  (cytosol)
   Genes: 568816.8.peg.1115 or 568816.8.peg.2318 or 568816.8.peg.2403
Subsystem: Galactose metabolism

1. Glutamyl-tRNA synthetase, EC 6.1.1, 6.1.1.17, 6.1.1.24
   ATP + L-glutamate + tRNA (Glu) => AMP + L-Glutamyl-tRNA(Glu) + Diphosphate  (cytosol)
   Genes: 568816.8.peg.941 or 568816.8.peg.416
Subsystem: tRNA Charging

1. GTP Cyclohydrolase I, EC 3.5.4.16
   GTP + H2O => 7,8-dihydroneopterin 3-triphosphate(4-) + Formate + H+  (cytosol)
   Genes: 568816.8.peg.1443
Subsystem: Tetrahydrobiopterin metabolism

1. Carboxylic Acid Dissociation
   CO2 + H2O <=> H+ + Bicarbonate  (cytosol)
Subsystem: Miscellaneous

1. Isopentenyl-Diphosphate D-Isomerase, EC 5.3.3.2
   Isopentenyl diphosphate <=> Dimethylallyl diphosphate  (cytosol)
   Genes: 568816.8.peg.1146
Subsystem: Squalene and cholesterol synthesis

1. Inorganic Diphosphatase, EC 3.6.1.1
   H2O + Diphosphate => H+ + 2 phosphate  (cytosol)
   Genes: 568816.8.peg.2038
Subsystem: Oxidative phosphorylation

1. hydrogen peroxide reductase (thioredoxin), EC 1.11.1.15, 1.11.1.16
   Hydrogen peroxide + Reduced thioredoxin => 2 H2O + Oxidized thioredoxin  (cytosol)
   Genes: 568816.8.peg.648 or 568816.8.peg.952
Subsystem: ROS detoxification

1. Thioredoxin reductase (EC 1.8.1.9)
   H+ + NADPH + Oxidized thioredoxin <=> NADP+ + Reduced thioredoxin  (cytosol)
   Genes: 568816.8.peg.2342
Subsystem: Sulfur metabolism